Valine, leucine and isoleucine degradation in an organism or community that the file does not name
Subsystem of P3_H11 (Mvgnu/glyclact), a genome-scale metabolic model of an organism or community that the file does not name. It holds 7 reactions and 6 genes.
The model file names no subsystems; reactions are grouped by the subsystem or pathway that their identifiers have in BiGG, VMH, KEGG or MetaCyc, so a group may be only a fragment of its pathway.

1. 3-hydroxyacyl-CoA dehydratase (3-hydroxyisobutyryl-CoA) (mitochondria) (ECOAH12), EC 4.2.1.17
   2-Methylprop-2-enoyl-CoA + H2O → (S)-3-Hydroxyisobutyryl-CoA  (cytosol)
   Rhea 31175, 31176; KEGG R04224; MetaNetX MNXR138263

2. 2 Methylprop 2 enoyl CoA  2 Methylbut 2 enoyl CoA (ECOAH9ir), EC 4.2.1.17
   Trans-2-Methylbut-2-enoyl-CoA + H2O → (S)-3-Hydroxy-2-methylbutyryl-CoA  (cytosol)
   Rhea 31119, 31120; KEGG R04204; MetaNetX MNXR97894

3. 3 hydroxyacyl CoA dehydrogenase  2 Methylacetoacetyl CoA (HACD9), EC 1.1.1.178, 1.1.1.35
   (S)-3-Hydroxy-2-methylbutyryl-CoA + NAD+ ⇌ 2-Methyl-3-acetoacetyl-CoA + H+ + NADH  (cytosol)
   Genes: FBBCLEJG_00961
   Rhea 13281, 13282; KEGG R04203; MetaNetX MNXR100550

4. 2-Methylacetyl-CoA thiolase (MACCOAT), EC 2.3.1.16, 2.3.1.9
   2-Methyl-3-acetoacetyl-CoA + CoA → Acetyl-CoA + Propanoyl-CoA  (cytosol)
   Genes: FBBCLEJG_00958
   Rhea 30719, 30720; KEGG R00927; MetaNetX MNXR95195

5. 2-oxoisovalerate dehydrogenase (acylating; 4-methyl-2-oxopentaoate) (OIVD1r), EC 1.2.1.25
   4-Methyl-2-oxopentanoate + CoA + NAD+ ⇌ CO2 + Isovaleryl-CoA + NADH  (cytosol)
   Genes: FBBCLEJG_00043 and FBBCLEJG_00044 and FBBCLEJG_00045 and FBBCLEJG_00046
   Rhea 25177, 25178; KEGG R01651; MetaNetX MNXR102172

6. 2-oxoisovalerate dehydrogenase (acylating; 3-methyl-2-oxobutanoate) (OIVD2), EC 1.2.1.25
   3-Methyl-2-oxobutanoate + CoA + NAD+ → CO2 + Isobutyryl-CoA + NADH  (cytosol)
   Genes: FBBCLEJG_00043 and FBBCLEJG_00044 and FBBCLEJG_00045 and FBBCLEJG_00046
   Rhea 13997, 13998; KEGG R01210; MetaNetX MNXR102173

7. 2-oxoisovalerate dehydrogenase (acylating; 3-methyl-2-oxopentanoate) (OIVD3), EC 1.2.1.25
   (S)-3-Methyl-2-oxopentanoate + CoA + NAD+ → 2-Methylbutanoyl-CoA + CO2 + NADH  (cytosol)
   Genes: FBBCLEJG_00043 and FBBCLEJG_00044 and FBBCLEJG_00045 and FBBCLEJG_00046
   Rhea 30907, 30908; MetaNetX MNXR102174

Genes: FBBCLEJG_00961, FBBCLEJG_00958, FBBCLEJG_00043, FBBCLEJG_00044, FBBCLEJG_00045, FBBCLEJG_00046